Butanoate metabolism in an organism or community that the file does not name
Subsystem of Model Exported from COBRA Toolbox (emilpaulitz/PCM), a genome-scale metabolic model of an organism or community that the file does not name. It holds 9 reactions and 40 genes.

1. pyruvate:pyruvate acetaldehydetransferase (decarboxylating); (R00226), EC 2.2.1.6
   2 Pyruvate + H+, proton => CO2, carbon dioxide + 2-Acetolactate  (chloroplast)
   Genes: LOC119993038 or LOC120009244 or LOC120010740 or lcl_NC_052242.1_prot_XP_038715670.1_1588 or lcl_NC_052243.1_prot_XP_038717492.1_945

2. rxn02527 (R03544), EC 1.1.1.-
   Nicotinamide adenine dinucleotide - reduced + H+, proton + Butanal => Nicotinamide adenine dinucleotide + 1-Butanol  (chloroplast)
   Genes: lcl_NC_052235.1_prot_XP_038699231.1_397 or lcl_NC_052235.1_prot_XP_038699232.1_398 or lcl_NC_052239.1_prot_XP_038708185.1_1119 or lcl_NC_052240.1_prot_XP_038711324.1_2205 or lcl_NC_052241.1_prot_XP_038712834.1_1046 or lcl_NC_052243.1_prot_XP_038717886.1_65 or lcl_NC_052243.1_prot_XP_038717887.1_66 or lcl_NC_052248.1_prot_XP_038681208.1_108 or lcl_NC_052248.1_prot_XP_038681209.1_107 or lcl_NC_052248.1_prot_XP_038681701.1_109 or lcl_NC_052252.1_prot_XP_038690557.1_2826 or lcl_NC_052253.1_prot_XP_038694661.1_826 or lcl_NC_052253.1_prot_XP_038694928.1_1189
   Note: Imported from aragem model, gpr from Uniprot

3. rxn02528 (R03545), EC 1.1.1.-
   Nicotinamide adenine dinucleotide phosphate - reduced + H+, proton + Butanal => Nicotinamide adenine dinucleotide phosphate + 1-Butanol  (chloroplast)
   Genes: lcl_NC_052235.1_prot_XP_038699231.1_397 or lcl_NC_052235.1_prot_XP_038699232.1_398 or lcl_NC_052239.1_prot_XP_038708185.1_1119 or lcl_NC_052240.1_prot_XP_038711324.1_2205 or lcl_NC_052241.1_prot_XP_038712834.1_1046 or lcl_NC_052243.1_prot_XP_038717886.1_65 or lcl_NC_052243.1_prot_XP_038717887.1_66 or lcl_NC_052248.1_prot_XP_038681208.1_108 or lcl_NC_052248.1_prot_XP_038681209.1_107 or lcl_NC_052248.1_prot_XP_038681701.1_109 or lcl_NC_052252.1_prot_XP_038690557.1_2826 or lcl_NC_052253.1_prot_XP_038694661.1_826 or lcl_NC_052253.1_prot_XP_038694928.1_1189
   Note: Imported from aragem model, gpr from Uniprot

4. acetyl-CoA:acetyl-CoA C-acetyltransferase (R00238), EC 2.3.1.16, 2.3.1.9
   2 [FA0705] CoA 2:0 [Acetyl coenzyme A] + 4 H+, proton <=> Coenzyme A + Acetoacetyl-CoA  (chloroplast)
   Genes: lcl_NC_052240.1_prot_XP_038712383.1_1550 or lcl_NC_052241.1_prot_XP_038713021.1_538 or lcl_NC_052253.1_prot_XP_038693918.1_285
   Note: Evidence and GPR from Uniprot or BRENDA

5. acetyl-CoA:acetoacetyl-CoA C-acetyltransferase (thioester-hydrolysing, carboxymethyl-forming) (R01978), EC 2.3.3.10
   H2O, water + [FA0705] CoA 2:0 [Acetyl coenzyme A] + Acetoacetyl-CoA => Coenzyme A + (S)-3-Hydroxy-3-methylglutaryl-CoA  (chloroplast)
   Genes: Potri.003G120300 or Potri.001G111700 or Potri.003G120400
   Note: Evidence and GPR from Uniprot or BRENDA

6. (S)-3-hydroxy-3-methylglutaryl-CoA acetoacetate-lyase (acetyl-CoA-forming) (R01360), EC 4.1.3.4
   (S)-3-Hydroxy-3-methylglutaryl-CoA => [FA0705] CoA 2:0 [Acetyl coenzyme A] + 4 H+, proton + Acetoacetate  (chloroplast)
   Genes: Potri.001G274100 or Potri.009G068600 or Potri.006G036800 or Potri.016G035100
   Note: Evidence and GPR from Uniprot or BRENDA

7. 4-aminobutanoate:2-oxoglutarate aminotransferase (R01648), EC 2.6.1.19
   alpha-Ketoglutarate, 2-Oxoglutarate + H+, proton + 4-Aminobutanoate <=> Glutamate + Succinate semialdehyde  (chloroplast)
   Genes: Potri.016G018500 or Potri.006G020900
   Note: Evidence and GPR from Uniprot or BRENDA

8. L-glutamate 1-carboxy-lyase (4-aminobutanoate-forming) (R00261), EC 4.1.1.15
   Glutamate + H+, proton => CO2, carbon dioxide + 4-Aminobutanoate  (chloroplast)
   Genes: Potri.T059300 or Potri.010G100500 or Potri.T059200 or Potri.008G141100 or Potri.004G075300 or Potri.004G075200 or Potri.012G039000
   Note: Evidence and GPR from Uniprot or BRENDA

9. succinate-semialdehyde:NAD+ oxidoreductase (R00713), EC 1.2.1.16, 1.2.1.24
   H2O, water + Nicotinamide adenine dinucleotide + Succinate semialdehyde => Nicotinamide adenine dinucleotide - reduced + H+, proton + Succinate  (chloroplast)
   Genes: Potri.016G102000 or Potri.010G174000 or Potri.008G081900
   Note: Evidence and GPR from Uniprot or BRENDA